Reactions with no subsystem in Salinibacter ruber DSM 13855
Subsystem of No description (dengxiao01/model_contorl), a genome-scale metabolic model of Salinibacter ruber DSM 13855. It holds 55 reactions and 52 genes.

1. mnxr113436, EC 1.1.1.85
   NADH + CO2 + 4-methyl-2-oxopentanoate <=> (2R,3S)-3-isopropylmalate + NAD(+)  (generic compartment 1)
   Genes: leuB;SRU_2148
   Rhea 32271, 32272; KEGG R10052; MetaNetX MNXR113436

2. mnxr113536, EC 4.2.1.33
   (2S)-2-isopropylmalate <=> (2R,3S)-3-isopropylmalate  (generic compartment 1)
   Genes: leuC;SRU_2150
   Rhea 32287, 32288; KEGG R10170; MetaNetX MNXR113536

3. mnxr165396, EC 6.1.1.1
   tRNA(Tyr) + ATP + L-tyrosine <=> diphosphate + AMP + L-Tyrosyl-tRNA(Tyr)  (generic compartment 1)
   Genes: tyrS;SRU_1623
   Rhea 10220, 10221; MetaNetX MNXR165396

4. mnxr165522, EC 6.1.1.11
   tRNA(Ser) + ATP + L-serine <=> L-seryl-tRNA(Ser) + diphosphate + AMP  (generic compartment 1)
   Genes: serS;SRU_1855
   Rhea 12292, 12293; MetaNetX MNXR165522

5. mnxr165528, EC 1.2.1.70
   tRNA(Glu) + (S)-4-amino-5-oxopentanoate + NADP(+) <=> L-Glutamyl-tRNA(Glu) + NADPH  (generic compartment 1)
   Genes: hemA;SRU_1555
   Rhea 12344, 12345; MetaNetX MNXR165528

6. mnxr166281, EC 6.1.1.17
   tRNA(Glu) + ATP + L-glutamate <=> diphosphate + AMP + L-Glutamyl-tRNA(Glu)  (generic compartment 1)
   Genes: gltX;SRU_1796
   Rhea 23540, 23541; MetaNetX MNXR166281

7. mnxr165638, EC 3.1.1.96
   tRNA + a D-alpha-amino acid <=> a D-aminoacyl-tRNA + H2O  (generic compartment 1)
   Genes: dtd;SRU_1171
   Rhea 13953, 13954; MetaNetX MNXR165638

8. mnxr165659, EC 6.1.1.15
   tRNA(Pro) + L-proline + ATP <=> diphosphate + AMP + L-Prolyl-tRNA(Pro)  (generic compartment 1)
   Genes: proS;SRU_2541
   Rhea 14305, 14306; MetaNetX MNXR165659

9. mnxr165672, EC 6.3.5.6
   L-aspartyl-tRNA(Asn) + L-glutamine + ATP + H2O <=> ADP + L-glutamate + L-Asparaginyl-tRNA(Asn) + phosphate  (generic compartment 1)
   Genes: gatB;SRU_1902 or gatC;SRU_1282
   Rhea 14513, 14514; MetaNetX MNXR165672

10. mnxr165884, EC 6.3.5.7
   L-glutamyl-tRNA(Gln) + L-glutamine + ATP + H2O <=> ADP + L-glutamate + L-Glutaminyl-tRNA(Gln) + phosphate  (generic compartment 1)
   Genes: gatA;SRU_0671 or gatB;SRU_1902 or gatC;SRU_1282
   Rhea 17521, 17522; MetaNetX MNXR165884

11. mnxr165805, EC 3.5.1.44
   L-glutaminyl-[protein] + H2O <=> L-glutamyl-[protein] + NH4(+)  (generic compartment 1)
   Genes: cheB;SRU_2601
   Rhea 16441, 16442; MetaNetX MNXR165805

12. mnxr166262, EC 3.1.1.61
   L-glutamyl-[protein] + methanol <=> [protein]-L-glutamate 5-O-methyl ester + H2O  (generic compartment 1)
   Genes: cheB;SRU_2601
   Rhea 23236, 23237; MetaNetX MNXR166262

13. mnxr165903, EC 6.1.1.16
   tRNA(Cys) + ATP + L-cysteine <=> diphosphate + AMP + L-Cysteinyl-tRNA(Cys)  (generic compartment 1)
   Genes: cysS;SRU_1014
   Rhea 17773, 17774; MetaNetX MNXR165903

14. mnxr165929, EC 2.7.4.6
   ATP + a ribonucleoside 5'-diphosphate <=> ADP + a ribonucleoside 5'-triphosphate  (generic compartment 1)
   Genes: ndk;SRU_1075
   Rhea 18113, 18114; MetaNetX MNXR165929

15. mnxr166137, EC 2.7.7.48, 2.7.7.6
   RNA(n) + a ribonucleoside 5'-triphosphate <=> RNA(n+1) + diphosphate  (generic compartment 1)
   Genes: rpoA;SRU_1060 or rpoB;SRU_1758 or rpoC;SRU_1757
   Rhea 21248, 21249; MetaNetX MNXR166137

16. mnxr166188, EC 2.7.7.8
   RNA(n) + a ribonucleoside 5'-diphosphate <=> RNA(n+1) + phosphate  (generic compartment 1)
   Genes: pnp;SRU_1773
   Rhea 22096, 22097; MetaNetX MNXR166188

17. mnxr165943, EC 6.1.1.23
   tRNA(Asx) + L-aspartate + ATP <=> L-aspartyl-tRNA(Asx) + diphosphate + AMP  (generic compartment 1)
   Genes: aspS;SRU_1963
   Rhea 18349, 18350; MetaNetX MNXR165943

18. mnxr166084, EC 6.1.1.19
   tRNA(Arg) + ATP + L-arginine <=> diphosphate + AMP + L-Arginyl-tRNA(Arg)  (generic compartment 1)
   Genes: argS;SRU_0986
   Rhea 20301, 20302; MetaNetX MNXR166084

19. mnxr166110, EC 4.1.1.65
   a 1,2-diacyl-sn-glycero-3-phospho-L-serine <=> a 1,2-diacyl-sn-glycero-3-phosphoethanolamine + CO2  (generic compartment 1)
   Genes: psd;SRU_0961
   Rhea 20828, 20829; MetaNetX MNXR166110

20. mnxr166179, EC 1.8.4.10
   [thioredoxin]-dithiol + adenosine 5'-phosphosulfate <=> [thioredoxin]-disulfide + sulfite + AMP  (generic compartment 1)
   Genes: cysH;SRU_0422
   Rhea 21976, 21977; MetaNetX MNXR166179

21. mnxr166205, EC 5.4.99.12
   uridine(38/39/40) in tRNA <=> pseudouridine(38/39/40) in tRNA  (generic compartment 1)
   Genes: truA;SRU_0664
   Rhea 22376, 22377; MetaNetX MNXR166205

22. mnxr166349, EC 3.5.1.88
   N-terminal N-formyl-L-methionyl-[peptide] + H2O <=> N-terminal L-methionyl-[peptide] + formate  (generic compartment 1)
   Genes: def;SRU_1291
   Rhea 24420, 24421; MetaNetX MNXR166349

23. mnxr166461, EC 2.5.1.78
   6,7-dimethyl-8-(1-D-ribityl)lumazine + H(+) + phosphate + 2 H2O <=> (2S)-2-hydroxy-3-oxobutyl phosphate + 5-amino-6-(D-ribitylamino)uracil  (generic compartment 1)
   Genes: ribH;SRU_1068
   Rhea 26152, 26153; MetaNetX MNXR166461

24. mnxr166478, EC 2.8.1.10
   [sulfur-carrier protein ThiS]-C-terminal Gly-NH-CH2-C(O)SH + 2-iminoacetate + 1-deoxy-D-xylulose 5-phosphate <=> [sulfur-carrier protein ThiS]-C-terminal Gly-Gly + 2-[(2R,5Z)-2-carboxy-4-methylthiazol-5(2H)-ylidene]ethyl phosphate + 2 H2O  (generic compartment 1)
   Genes: thiG;SRU_1235
   Rhea 26297, 26298; MetaNetX MNXR166478

25. mnxr168153, EC 2.3.1.274
   a fatty acyl-[ACP] + phosphate <=> holo-[ACP] + an acyl phosphate  (generic compartment 1)
   Genes: plsX;SRU_0041
   Rhea 42292, 42293; MetaNetX MNXR168153

26. mnxr165895, EC 2.3.1.181
   octanoyl-[ACP] + L-lysyl-[protein] <=> holo-[ACP] + N(6)-octanoyl-L-lysyl-[protein]  (generic compartment 1)
   Genes: lipB;SRU_2551
   Rhea 17665, 17666; MetaNetX MNXR165895

27. mnxr165696, EC 3.6.1.7
   an acyl phosphate + H2O <=> a carboxylate + phosphate  (generic compartment 1)
   Genes: acyP;SRU_2068
   Rhea 14965, 14966; MetaNetX MNXR165696

28. mnxr168189, EC 6.1.1.11
   tRNA(Sec) + ATP + L-serine <=> L-seryl-tRNA(Sec) + diphosphate + AMP  (generic compartment 1)
   Genes: serS;SRU_1855
   Rhea 42580, 42581; MetaNetX MNXR168189

29. mnxr168204, EC 2.4.99.16
   [(1->4)-alpha-D-glucosyl](n+2) + phosphate <=> [(1->4)-alpha-D-glucosyl](n) + alpha-maltose 1-phosphate  (generic compartment 1)
   Genes: glgE;SRU_0848
   Rhea 42692, 42693; MetaNetX MNXR168204

30. mnxr168549, EC 2.7.4.6
   ATP + a 2'-deoxyribonucleoside 5'-diphosphate <=> ADP + a 2'-deoxyribonucleoside 5'-triphosphate  (generic compartment 1)
   Genes: ndk;SRU_1075
   Rhea 44640, 44641; MetaNetX MNXR168549

31. mnxr170128, EC 3.1.1.96
   glycyl-tRNA(Ala) + H2O <=> tRNA(Ala) + glycine  (generic compartment 1)
   Genes: dtd;SRU_1171
   Rhea 53744, 53745; MetaNetX MNXR170128

32. mnxr165537, EC 6.1.1.7
   tRNA(Ala) + L-alanine + ATP <=> diphosphate + AMP + L-Alanyl-tRNA(Ala)  (generic compartment 1)
   Genes: alaS;SRU_1544
   Rhea 12540, 12541; MetaNetX MNXR165537

33. mnxr170284, EC 3.1.1.29
   tRNA + an N-acyl-L-amino acid <=> N-acyl-L-alpha-aminoacyl-tRNA + H2O  (generic compartment 1)
   Genes: pth;SRU_0813
   Rhea 54448, 54449; MetaNetX MNXR170284

34. mnxr170349, EC 2.1.3.15
   N(6)-biotinyl-L-lysyl-[protein] + malonyl-CoA <=> N(6)-carboxybiotinyl-L-lysyl-[protein] + acetyl-CoA  (generic compartment 1)
   Genes: accD;SRU_1155
   Rhea 54728, 54729; MetaNetX MNXR170349

35. reac80699395
   [protein]-peptidylproline (omega=0) <=> [protein]-peptidylproline (omega=180)  (generic compartment 1)
   Genes: tig;SRU_2673

36. mnxr165482, EC 6.1.1.4
   tRNA(Leu) + L-leucine + ATP <=> diphosphate + AMP + L-Leucyl-tRNA(Leu)  (generic compartment 1)
   Genes: leuS;SRU_0933
   Rhea 11688, 11689; MetaNetX MNXR165482

37. mnxr165527, EC 2.3.2.6
   N-terminal L-lysyl-[protein] + L-Leucyl-tRNA(Leu) <=> N-terminal L-leucyl-L-lysyl-[protein] + tRNA(Leu)  (generic compartment 1)
   Genes: aat;SRU_0827
   Rhea 12340, 12341; MetaNetX MNXR165527

38. mnxr169498, EC 2.3.2.6
   N-terminal L-leucyl-L-arginyl-[protein] + tRNA(Leu) <=> N-terminal L-arginyl-[protein] + L-Leucyl-tRNA(Leu)  (generic compartment 1)
   Genes: aat;SRU_0827
   Rhea 50416, 50417; MetaNetX MNXR169498

39. mnxr165549, EC 2.1.1.77
   [protein]-L-beta-isoaspartate alpha-methyl ester + S-adenosyl-L-homocysteine <=> [protein]-L-beta-isoaspartate + (S)-S-adenosyl-L-methionine  (generic compartment 1)
   Genes: pcm;SRU_1945
   Rhea 12705, 12706; MetaNetX MNXR165549

40. mnxr166032, EC 2.1.1.182
   adenosine(1518)/adenosine(1519) in 16S rRNA + 4 (S)-S-adenosyl-L-methionine <=> N(6)-dimethyladenosine(1518)/N(6)-dimethyladenosine(1519) in 16S rRNA + 4 S-adenosyl-L-homocysteine  (generic compartment 1)
   Genes: rsmA;ksgA;SRU_2194
   Rhea 19609, 19610; MetaNetX MNXR166032

41. mnxr167225, EC 2.1.1.228
   guanosine(37) in tRNA + (S)-S-adenosyl-L-methionine <=> N(1)-methylguanosine(37) in tRNA + S-adenosyl-L-homocysteine  (generic compartment 1)
   Genes: trmD;SRU_1627
   Rhea 36899, 36900; MetaNetX MNXR167225

42. mnxr167258, EC 2.8.4.3
   N(6)-dimethylallyladenosine(37) in tRNA + [sulfur carrier]-SH + 2 (S)-S-adenosyl-L-methionine + AH2 <=> 2-methylsulfanyl-N(6)-dimethylallyladenosine(37) in tRNA + [sulfur carrier]-H + S-adenosyl-L-homocysteine + 5'-deoxyadenosine + A + L-methionine  (generic compartment 1)
   Genes: miaB;SRU_2575
   Rhea 37067, 37068; MetaNetX MNXR167258

43. mnxr166186, EC 2.8.1.6
   (4R,5S)-dethiobiotin + 2 reduced [2Fe-2S]-[ferredoxin] + [sulfur carrier]-SH + 2 (S)-S-adenosyl-L-methionine <=> 2 oxidized [2Fe-2S]-[ferredoxin] + [sulfur carrier]-H + 2 5'-deoxyadenosine + biotin + 2 L-methionine  (generic compartment 1)
   Genes: bioB;SRU_0756
   Rhea 22060, 22061; MetaNetX MNXR166186

44. mnxr168241, EC 2.1.1.192
   2 oxidized [2Fe-2S]-[ferredoxin] + 2-methyladenosine(2503) in 23S rRNA + S-adenosyl-L-homocysteine + 5'-deoxyadenosine + L-methionine <=> 2 reduced [2Fe-2S]-[ferredoxin] + adenosine(2503) in 23S rRNA + 2 (S)-S-adenosyl-L-methionine  (generic compartment 1)
   Genes: rlmN;SRU_2126
   Rhea 42916, 42917; MetaNetX MNXR168241

45. mnxr168323, EC 2.1.1.192
   2 oxidized [2Fe-2S]-[ferredoxin] + 2-methyladenosine(37) in tRNA + S-adenosyl-L-homocysteine + 5'-deoxyadenosine + L-methionine <=> 2 reduced [2Fe-2S]-[ferredoxin] + adenosine(37) in tRNA + 2 (S)-S-adenosyl-L-methionine  (generic compartment 1)
   Genes: rlmN;SRU_2126
   Rhea 43332, 43333; MetaNetX MNXR168323

46. mnxr166489, EC 2.5.1.75
   adenosine(37) in tRNA + dimethylallyl diphosphate <=> N(6)-dimethylallyladenosine(37) in tRNA + diphosphate  (generic compartment 1)
   Genes: miaA;SRU_1498
   Rhea 26482, 26483; MetaNetX MNXR166489

47. mnxr167256, EC 2.3.1.234
   adenosine(37) in tRNA + L-threonylcarbamoyladenylate <=> N(6)-L-threonylcarbamoyladenosine(37) in tRNA + AMP  (generic compartment 1)
   Genes: tsaD;gcp;SRU_2545
   Rhea 37059, 37060; MetaNetX MNXR167256

48. mnxr168236, EC 2.1.1.297
   L-glutaminyl-[peptide chain release factor] + (S)-S-adenosyl-L-methionine <=> N(5)-methyl-L-glutaminyl-[peptide chain release factor] + S-adenosyl-L-homocysteine  (generic compartment 1)
   Genes: prmC;hemK;SRU_2066
   Rhea 42896, 42897; MetaNetX MNXR168236

49. mnxr168244, EC 2.1.1.199
   cytidine(1402) in 16S rRNA + (S)-S-adenosyl-L-methionine <=> N(4)-methylcytidine(1402) in 16S rRNA + S-adenosyl-L-homocysteine  (generic compartment 1)
   Genes: rsmH;mraW;SRU_0553
   Rhea 42928, 42929; MetaNetX MNXR168244

50. mnxr170231
   N(6),N(6),N(6)-trimethyl-L-lysyl-[protein] + 3 S-adenosyl-L-homocysteine <=> L-lysyl-[protein] + 3 (S)-S-adenosyl-L-methionine  (generic compartment 1)
   Genes: prmA;SRU_0823
   Rhea 54192, 54193; MetaNetX MNXR170231

51. mnxr165600, EC 6.1.1.10
   tRNA(Met) + ATP + L-methionine <=> diphosphate + AMP + L-Methionyl-tRNA (Met)  (generic compartment 1)
   Genes: metG;SRU_1557
   Rhea 13481, 13482; MetaNetX MNXR165600

52. mnxr168982, EC 2.8.1.13
   L-cysteinyl-[protein] + 2-thiouridine(34) in tRNA + diphosphate + A + AMP <=> S-sulfanyl-L-cysteinyl-[protein] + uridine(34) in tRNA + AH2 + ATP  (generic compartment 1)
   Genes: mnmA;trmU;SRU_2494
   Rhea 47032, 47033; MetaNetX MNXR168982

53. mnxr189470, EC 1.11.1.21
   AH2 + H2O2 <=> A + 2 H2O  (generic compartment 1)
   Genes: katG;SRU_2405
   Rhea 30275, 30276; MetaNetX MNXR189470

54. mnxr166021, EC 6.1.1.20
   tRNA(Phe) + ATP + L-phenylalanine <=> diphosphate + AMP + L-Phenylalanyl-tRNA(Phe)  (generic compartment 1)
   Genes: pheS;SRU_2806 or pheT;SRU_2807
   Rhea 19413, 19414; MetaNetX MNXR166021

55. mnxr168370, EC 2.3.2.6
   an N-terminal L-alpha-aminoacyl-[protein] + L-Phenylalanyl-tRNA(Phe) <=> an N-terminal L-phenylalanyl-L-alpha-aminoacyl-[protein] + tRNA(Phe)  (generic compartment 1)
   Genes: aat;SRU_0827
   Rhea 43632, 43633; MetaNetX MNXR168370

Genes: leuB;SRU_2148, leuC;SRU_2150, tyrS;SRU_1623, leuS;SRU_0933, serS;SRU_1855, aat;SRU_0827, hemA;SRU_1555, alaS;SRU_1544, pcm;SRU_1945, metG;SRU_1557, dtd;SRU_1171, proS;SRU_2541, gatB;SRU_1902, gatC;SRU_1282, acyP;SRU_2068, cheB;SRU_2601, gatA;SRU_0671, lipB;SRU_2551, cysS;SRU_1014, ndk;SRU_1075, aspS;SRU_1963, pheS;SRU_2806, pheT;SRU_2807, rsmA;ksgA;SRU_2194, argS;SRU_0986, psd;SRU_0961, rpoA;SRU_1060, rpoB;SRU_1758, rpoC;SRU_1757, cysH;SRU_0422, bioB;SRU_0756, pnp;SRU_1773, truA;SRU_0664, gltX;SRU_1796, def;SRU_1291, ribH;SRU_1068, thiG;SRU_1235, miaA;SRU_1498, trmD;SRU_1627, tsaD;gcp;SRU_2545, miaB;SRU_2575, plsX;SRU_0041, glgE;SRU_0848, prmC;hemK;SRU_2066, rlmN;SRU_2126, rsmH;mraW;SRU_0553, mnmA;trmU;SRU_2494, prmA;SRU_0823, pth;SRU_0813, accD;SRU_1155, katG;SRU_2405, tig;SRU_2673